One subsystem of KBase model GCF_000196675.1, a genome-scale metabolic model of Pseudonocardia benzenivorans CB1190: 6 reactions and 41 genes.
The model file names no subsystems; reactions are grouped by the subsystem or pathway that their identifiers have in BiGG, VMH, KEGG or MetaCyc, so a group may be only a fragment of its pathway.

1. 3-Oxopropanoate:NAD+ oxidoreductase (decarboxylating, CoA-acetylating), EC 1.2.1.18, 1.2.1.27
   NAD + CoA + 3-Oxopropanoate <-> NADH + CO2 + Acetyl-CoA  (cytosol)
   Genes: PSED_RS18780

2. L-Alanine:3-oxopropanoate aminotransferase, EC 2.6.1.18
   L-Alanine + 3-Oxopropanoate <-> Pyruvate + beta-Alanine  (cytosol)
   Genes: PSED_RS01535

3. 3-aminopropanal:NAD+ oxidoreductase, EC 1.2.1.-, 1.2.1.19, 1.2.1.3
   NADH + 2 H+ + beta-Alanine <-> H2O + NAD + 3-Aminopropanal  (cytosol)
   Genes: PSED_RS10860 and PSED_RS09020 and PSED_RS09530 and PSED_RS08570 and PSED_RS06950 and PSED_RS28935 and PSED_RS10865 and PSED_RS14890

4. (R)-Pantoate:beta-alanine ligase (AMP-forming), EC 6.3.2.1
   ATP + beta-Alanine + Pantoate -> PPi + AMP + 2 H+ + PAN  (cytosol)
   Genes: PSED_RS30470

5. 3-Hydroxypropionyl-CoA hydro-lyase, EC 4.2.1.116, 4.2.1.17
   3-Hydroxypropanoyl-CoA <-> H2O + Acrylyl-CoA  (cytosol)
   Genes: PSED_RS24830 and PSED_RS20470 and PSED_RS13505 and PSED_RS13395 and PSED_RS08050 and PSED_RS12240 and PSED_RS14635 and PSED_RS29570 and PSED_RS12525 and PSED_RS12885 and PSED_RS30945 and PSED_RS12840 and PSED_RS08695 and PSED_RS33695 and PSED_RS33705 and PSED_RS22670 and PSED_RS27665 and PSED_RS01485 and PSED_RS33690 and PSED_RS08060 and PSED_RS10405 and PSED_RS16055 and PSED_RS02605 and PSED_RS35570 and PSED_RS24475 and PSED_RS16910 and PSED_RS02540 and PSED_RS08515 and PSED_RS31530

6. L-aspartate 1-carboxy-lyase (beta-alanine-forming), EC 4.1.1.11, 4.1.1.15
   L-Aspartate + H+ -> CO2 + beta-Alanine  (cytosol)
   Genes: PSED_RS30465

Subsystem: beta-Alanine metabolism